Ascorbate and aldarate metabolism in Bdellovibrio bacteriovorus str. Tiberius
Subsystem of Path2Models BMID000000142320, a genome-scale metabolic model of Bdellovibrio bacteriovorus str. Tiberius. It holds 1 reaction and 1 gene.
The model assigns no subsystems; reactions are grouped by the KEGG pathway of their KEGG reaction, so a group may be only a fragment of its pathway. Arrows are two-way because the pipeline did not curate directions.

1. UDP-glucose:NAD+ 6-oxidoreductase (MNXR24865_i), EC 1.1.1.22
   H2O + UDP-D-glucose(2-) + 2 NAD(+) ⇌ 3 H(+) + 2 NADH(2-) + UDP-alpha-D-glucuronate(3-)  (intracellular)
   Genes: Bdt_2697
   KEGG R00286